AGORA2 Staphylococcus epidermidis VCU028: Pentose and glucuronate interconversions
Organism: Staphylococcus epidermidis VCU028
9 reactions and 12 genes.

- D-Arabinonate <-> 2-Dehydro-3-deoxy-D-xylonate + H2O in the cytosol. D-Arabinonate hydro-lyase, encoded by EQW00_RS08755 [WP_001831657.1].
- L-arabinitol + NADP+ <-> L-arabinose + H+ + NADPH in the cytosol. L-arabinitol:NADP oxidoreductase (EC 1.1.1.21), encoded by SEVCU028_RS07910 or SEVCU028_RS09140. MetaNetX MNXR757.
- L-arabinose <-> L-Ribulose in the cytosol. L-arabinose isomerase (EC 5.3.1.4), encoded by WP_001829908.1 or SEVCU028_RS04660. MetaNetX MNXR5440.
- 2-Dehydro-3-deoxy-D-gluconate + ATP -> 2-Dehydro-3-deoxy-D-gluconate 6-phosphate + ADP + H+ in the cytosol. 2-dehydro-3-deoxygluconokinase (EC 2.7.1.178, 2.7.1.45), encoded by SEVCU028_RS05665.
- D-ribose <-> D-ribulose in the cytosol. D ribose aldose ketose isomerase, encoded by SEVCU028_RS06260. MetaNetX MNXR71594.
- L-Galactono-1,4-lactone + O2 <-> L-ascorbate + Hydrogen peroxide + H+ in the cytosol. L-Galactono-1,4-lactone:oxygen 3-oxidoreductase, encoded by hemY [WP_002469574.1].
- ATP + D-Galacturonate <-> ADP + D-Galacturonate 1-phosphate in the cytosol. ATP:D-galacturonate 1-phosphotransferase, encoded by udk [WP_001830824.1].
- L-Ribulose 5-phosphate <-> L-Xylulose 5-phosphate in the cytosol. L-ribulose-5-phosphate 3-epimerase (EC 5.1.3.22, 5.-.-.-), encoded by 904317.3.912_38.peg. MetaNetX MNXR5347.
- aldehydo-D-xylose <-> D-xylulose in the cytosol. xylose isomerase (EC 5.3.1.5), encoded by SEVCU028_RS11215 or WP_002439071.1. MetaNetX MNXR93714.